Pathway: Biosynthesis of secondary metabolites - Bifidobacterium subtile (part 2 of 2)
KEGG pathway bsue01110
Organism: Bifidobacterium subtile (Prokaryotes > Bacteria > Actinomycetota > Bifidobacterium)
The steps and any description are KEGG's general ones. This genome's genes are matched to them by orthology.

Further reactions:
Diacetyl <=> (S)-Acetoin. Diacetyl + NADH + H+ <=> (S)-Acetoin + NAD+ (R09078, EC 1.1.1.304). Catalysed by meso-butanediol dehydrogenase / (S,S)-butanediol dehydrogenase / diacetyl reductase: BS3272_04345, BS3272_07920.
2-Oxoglutarate <=> Succinyl-CoA. 2-Oxoglutarate + CoA + NAD+ <=> Succinyl-CoA + CO2 + NADH + H+ (R08549, EC 1.2.1.105). Catalysed by dihydrolipoyl dehydrogenase: BS3272_05900.
L-Glutamate <=> 2-Oxoglutarate. 2 L-Glutamate + NADP+ <=> L-Glutamine + 2-Oxoglutarate + NADPH + H+ (R00114, EC 1.4.1.13). Catalysed by glutamate synthase (NADPH) large chain: gltB (BS3272_06030); glutamate synthase (NADPH) small chain: BS3272_06025.
L-Glutamate <=> L-Glutamyl 5-phosphate. ATP + L-Glutamate <=> ADP + L-Glutamyl 5-phosphate (R00239, EC 2.7.2.11). Catalysed by glutamate 5-kinase: BS3272_09290.
L-Glutamate <=> N-Acetyl-L-glutamate. Acetyl-CoA + L-Glutamate <=> CoA + N-Acetyl-L-glutamate (R00259, EC 2.3.1.1). Catalysed by glutamate N-acetyltransferase / amino-acid N-acetyltransferase: argJ (BS3272_05840).
N-Acetyl-L-glutamate <=> N-Acetyl-L-glutamate 5-phosphate. ATP + N-Acetyl-L-glutamate <=> ADP + N-Acetyl-L-glutamate 5-phosphate (R02649, EC 2.7.2.8). Catalysed by acetylglutamate kinase: argB (BS3272_05835).
3-Phospho-D-glycerate <=> 3-Phospho-D-glyceroyl phosphate. ATP + 3-Phospho-D-glycerate <=> ADP + 3-Phospho-D-glyceroyl phosphate (R01512, EC 2.7.2.3). Catalysed by phosphoglycerate kinase: BS3272_04405.
3-Phospho-D-glycerate <=> 3-Phosphonooxypyruvate. 3-Phospho-D-glycerate + NAD+ <=> 3-Phosphonooxypyruvate + NADH + H+ (R01513, EC 1.1.1.95). Catalysed by D-3-phosphoglycerate dehydrogenase / 2-oxoglutarate reductase: serA (BS3272_03300).
L-Serine <=> Pyruvate. L-Serine <=> Pyruvate + Ammonia (R00220, EC 4.3.1.17, 4.3.1.19). Catalysed by L-serine dehydratase: BS3272_06660; threonine dehydratase: BS3272_10480.
L-Serine <=> O-Phospho-L-serine. O-Phospho-L-serine + H2O <=> L-Serine + Orthophosphate (R00582, EC 3.1.3.3). Catalysed by phosphoserine phosphatase: serB (BS3272_04050).
O-Phospho-L-serine <=> 3-Phosphonooxypyruvate. O-Phospho-L-serine + 2-Oxoglutarate <=> 3-Phosphonooxypyruvate + L-Glutamate (R04173, EC 2.6.1.52). Catalysed by phosphoserine aminotransferase: BS3272_08210.
L-Serine <=> L-Cysteine. L-Serine + Hydrogen sulfide <=> L-Cysteine + H2O (R00891, EC 4.2.1.22). Catalysed by cystathionine beta-synthase: BS3272_02410.
L-Serine <=> L-Cystathionine. L-Serine + L-Homocysteine <=> L-Cystathionine + H2O (R01290, EC 4.2.1.22). Catalysed by cystathionine beta-synthase: BS3272_02410.
L-Cystathionine <=> L-Homocysteine. L-Cystathionine + H2O <=> L-Homocysteine + Ammonia + Pyruvate (R01286, EC 4.4.1.13). Catalysed by cysteine-S-conjugate beta-lyase: BS3272_07305; cysteine-S-conjugate beta-lyase: BS3272_04530, BS3272_11310.
2-(2'-Methylthio)ethylmalic acid <=> 3-(2'-Methylthio)ethylmalic acid (R08620, EC 4.2.1.170). Catalysed by 3-isopropylmalate/(R)-2-methylmalate dehydratase large subunit: leuC.
2-Oxo-5-methylthiopentanoic acid <=> Homomethionine. 2-Oxo-5-methylthiopentanoic acid + L-Amino acid <=> Homomethionine + 2-Oxo acid (R08622, EC 2.6.1.-). Catalysed by branched-chain amino acid aminotransferase: BS3272_06070.
L-Homocysteine <=> L-Methionine. 5-Methyltetrahydropteroyltri-L-glutamate + L-Homocysteine <=> Tetrahydropteroyltri-L-glutamate + L-Methionine (R04405, EC 2.1.1.14). Catalysed by 5-methyltetrahydropteroyltriglutamate--homocysteine methyltransferase: metE (BS3272_05990).
D-Glycerate <=> 2-Phospho-D-glycerate. D-Glycerate + ATP <=> 2-Phospho-D-glycerate + ADP (R08572, EC 2.7.1.165). Catalysed by glycerate 2-kinase: BS3272_03750.
2-Phospho-D-glycerate <=> Phosphoenolpyruvate. 2-Phospho-D-glycerate <=> Phosphoenolpyruvate + H2O (R00658, EC 4.2.1.11). Catalysed by enolase 1/2/3: eno (BS3272_06740), eno (BS3272_10245).
2-Phospho-D-glycerate <=> 3-Phospho-D-glycerate (R01518, EC 5.4.2.11). Catalysed by 2,3-bisphosphoglycerate-dependent phosphoglycerate mutase: BS3272_05595, BS3272_08235.
Ammonia <=> L-Glutamine. L-Glutamine + H2O <=> L-Glutamate + Ammonia (R00256, EC 6.3.5.5). Catalysed by carbamoyl-phosphate synthase large subunit: carB; carbamoyl-phosphate synthase small subunit: carA.
L-Proline <=> (S)-1-Pyrroline-5-carboxylate. L-Proline + NAD+ <=> (S)-1-Pyrroline-5-carboxylate + NADH + H+ (R01248, EC 1.5.1.2). Catalysed by pyrroline-5-carboxylate reductase: proC (BS3272_06845), BS3272_07275.
L-Proline <=> (S)-1-Pyrroline-5-carboxylate. L-Proline + NADP+ <=> (S)-1-Pyrroline-5-carboxylate + NADPH + H+ (R01251, EC 1.5.1.2). Catalysed by pyrroline-5-carboxylate reductase: proC, BS3272_07275.
Links sn-Glycerol 3-phosphate and Glycerol. sn-Glycerol 3-phosphate + H2O <=> Glycerol + Orthophosphate (R00841, EC 3.1.3.21). Catalysed by glycerol-1-phosphatase: BS3272_05795.
Links Glycerol and Glycerone. Glycerol + NAD+ <=> Glycerone + NADH + H+ (R01034, EC 1.1.1.6). Catalysed by glycerol dehydrogenase: BS3272_00475.
Phosphatidate <=> CDP-diacylglycerol. CTP + Phosphatidate <=> Diphosphate + CDP-diacylglycerol (R01799, EC 2.7.7.41). Catalysed by phosphatidate cytidylyltransferase: BS3272_04960.
Phosphatidate <=> 1-Acyl-sn-glycerol 3-phosphate. Phosphatidate + CoA <=> 1-Acyl-sn-glycerol 3-phosphate + Acyl-CoA (R02241, EC 2.3.1.51). Catalysed by 1-acyl-sn-glycerol-3-phosphate acyltransferase: BS3272_07050.
1,2-Diacyl-sn-glycerol <=> Phosphatidate. ATP + 1,2-Diacyl-sn-glycerol <=> ADP + Phosphatidate (R02240, EC 2.7.1.107). Catalysed by diacylglycerol kinase (ATP): BS3272_09000.
L-Glutamate 5-semialdehyde <=> L-Glutamyl 5-phosphate. L-Glutamate 5-semialdehyde + Orthophosphate + NADP+ <=> L-Glutamyl 5-phosphate + NADPH + H+ (R03313, EC 1.2.1.41). Catalysed by glutamate-5-semialdehyde dehydrogenase: BS3272_05730.
N-Acetyl-L-glutamate 5-semialdehyde <=> N-Acetyl-L-glutamate 5-phosphate. N-Acetyl-L-glutamate 5-semialdehyde + Orthophosphate + NADP+ <=> N-Acetyl-L-glutamate 5-phosphate + NADPH + H+ (R03443, EC 1.2.1.38). Catalysed by N-acetyl-gamma-glutamyl-phosphate reductase: BS3272_05845.
sn-Glycerol 3-phosphate <=> Glycerone phosphate. sn-Glycerol 3-phosphate + NAD+ <=> Glycerone phosphate + NADH + H+ (R00842, EC 1.1.1.94). Catalysed by glycerol-3-phosphate dehydrogenase (NAD(P)+): BS3272_08625.
sn-Glycerol 3-phosphate <=> Glycerone phosphate. sn-Glycerol 3-phosphate + NADP+ <=> Glycerone phosphate + NADPH + H+ (R00844, EC 1.1.1.94). Catalysed by glycerol-3-phosphate dehydrogenase (NAD(P)+): BS3272_08625.
D-Ribulose 5-phosphate <=> D-Xylulose 5-phosphate (R01529, EC 5.1.3.1). Catalysed by ribulose-phosphate 3-epimerase: rpe (BS3272_04920).
D-Glyceraldehyde 3-phosphate <=> Glycerone phosphate (R01015, EC 5.3.1.1). Catalysed by triosephosphate isomerase (TIM): BS3272_04410.
D-Glyceraldehyde 3-phosphate <=> 3-Phospho-D-glyceroyl phosphate. D-Glyceraldehyde 3-phosphate + Orthophosphate + NAD+ <=> 3-Phospho-D-glyceroyl phosphate + NADH + H+ (R01061, EC 1.2.1.12). Catalysed by glyceraldehyde 3-phosphate dehydrogenase (phosphorylating): gap (BS3272_02505).
D-Glyceraldehyde 3-phosphate + D-Fructose 6-phosphate <=> D-Erythrose 4-phosphate + D-Xylulose 5-phosphate. D-Fructose 6-phosphate + D-Glyceraldehyde 3-phosphate <=> D-Erythrose 4-phosphate + D-Xylulose 5-phosphate (R01067, EC 2.2.1.1). Catalysed by transketolase: BS3272_04435.
D-Glyceraldehyde 3-phosphate + Sedoheptulose 7-phosphate <=> D-Xylulose 5-phosphate + D-Ribose 5-phosphate. Sedoheptulose 7-phosphate + D-Glyceraldehyde 3-phosphate <=> D-Ribose 5-phosphate + D-Xylulose 5-phosphate (R01641, EC 2.2.1.1). Catalysed by transketolase: BS3272_04435.
D-Ribose 5-phosphate <=> 5-Phospho-alpha-D-ribose 1-diphosphate. ATP + D-Ribose 5-phosphate <=> AMP + 5-Phospho-alpha-D-ribose 1-diphosphate (R01049, EC 2.7.6.1). Catalysed by ribose-phosphate pyrophosphokinase: BS3272_05715, BS3272_10105.
D-Ribose 5-phosphate <=> D-Ribulose 5-phosphate (R01056, EC 5.3.1.6). Catalysed by ribose 5-phosphate isomerase A: rpiA (BS3272_08415).
D-Glyceraldehyde 3-phosphate + Sedoheptulose 7-phosphate <=> D-Erythrose 4-phosphate + D-Fructose 6-phosphate. Sedoheptulose 7-phosphate + D-Glyceraldehyde 3-phosphate <=> D-Erythrose 4-phosphate + D-Fructose 6-phosphate (R08575, EC 2.2.1.2). Catalysed by transaldolase: tal (BS3272_04430).
L-2-Aminoadipate <=> 2-Oxoadipate. L-2-Aminoadipate + 2-Oxoglutarate <=> 2-Oxoadipate + L-Glutamate (R01939, EC 2.6.1.39). Catalysed by 2-aminoadipate transaminase: BS3272_10280, BS3272_10765.
2-Oxoadipate <=> Glutaryl-CoA. 2-Oxoadipate + CoA + NAD+ <=> Glutaryl-CoA + CO2 + NADH + H+ (R01933, EC 1.2.1.-). Catalysed by dihydrolipoyl dehydrogenase: BS3272_05900.
Indole <=> L-Tryptophan. L-Serine + Indole <=> L-Tryptophan + H2O (R00674, EC 4.2.1.20). Catalysed by tryptophan synthase alpha chain: BS3272_04930; tryptophan synthase beta chain: BS3272_04935.
meso-2,6-Diaminoheptanedioate <=> L-2-Amino-6-oxoheptanedioate. meso-2,6-Diaminoheptanedioate + NADP+ + H2O <=> L-2-Amino-6-oxoheptanedioate + Ammonia + NADPH + H+ (R02755, EC 1.4.1.16). Catalysed by diaminopimelate dehydrogenase: BS3272_02775.
Urea-1-carboxylate <=> CO2. Urea-1-carboxylate + H2O <=> 2 CO2 + 2 Ammonia (R00005, EC 3.5.1.54). Catalysed by allophanate hydrolase: atzF (BS3272_02035).
Propanoyl-CoA <=> (S)-Methylmalonyl-CoA. ATP + Propanoyl-CoA + HCO3- <=> ADP + Orthophosphate + (S)-Methylmalonyl-CoA (R01859, EC 6.4.1.3). Catalysed by propionyl-CoA carboxylase beta subunit: BS3272_09215; acetyl-CoA/propionyl-CoA/long-chain acyl-CoA carboxylase, biotin carboxylase, biotin carboxyl carrier protein: BS3272_02470, BS3272_09220.
Prephenate <=> 3-(4-Hydroxyphenyl)pyruvate. Prephenate + NAD+ <=> 3-(4-Hydroxyphenyl)pyruvate + CO2 + NADH + H+ (R01728, EC 1.3.1.12). Catalysed by prephenate dehydrogenase: BS3272_02600.
Isocitrate <=> Oxalosuccinate. Isocitrate + NADP+ <=> Oxalosuccinate + NADPH + H+ (R01899, EC 1.1.1.42). Catalysed by isocitrate dehydrogenase: BS3272_05005.
Oxalosuccinate <=> 2-Oxoglutarate. Oxalosuccinate <=> 2-Oxoglutarate + CO2 (R00268, EC 1.1.1.42). Catalysed by isocitrate dehydrogenase: BS3272_05005.
D-Glucose 1-phosphate <=> alpha-D-Glucose 6-phosphate (R00959, EC 5.4.2.2). Catalysed by phosphoglucomutase: BS3272_08395.
alpha-D-Glucose 6-phosphate <=> beta-D-Glucose 6-phosphate (R02739, EC 5.3.1.9). Catalysed by glucose-6-phosphate isomerase: pgi (BS3272_01575), pgi (BS3272_01830).
beta-D-Glucose 6-phosphate <=> D-Glucono-1,5-lactone 6-phosphate. beta-D-Glucose 6-phosphate + NADP+ <=> D-Glucono-1,5-lactone 6-phosphate + NADPH + H+ (R02736, EC 1.1.1.363, 1.1.1.49). Catalysed by glucose-6-phosphate 1-dehydrogenase: BS3272_00735.
D-Glucono-1,5-lactone 6-phosphate <=> 6-Phospho-D-gluconate. D-Glucono-1,5-lactone 6-phosphate + H2O <=> 6-Phospho-D-gluconate (R02035, EC 3.1.1.31). Catalysed by 6-phosphogluconolactonase: pgl (BS3272_00725); 6-phosphogluconolactonase: BS3272_08540.
6-Phospho-D-gluconate <=> D-Ribulose 5-phosphate. 6-Phospho-D-gluconate + NADP+ <=> D-Ribulose 5-phosphate + CO2 + NADPH + H+ (R01528, EC 1.1.1.44). Catalysed by 6-phosphogluconate dehydrogenase: gndA (BS3272_00690), gnd (BS3272_06670), gnd (BS3272_07600).
6-Phospho-D-gluconate <=> D-Ribulose 5-phosphate. 6-Phospho-D-gluconate + NAD+ <=> D-Ribulose 5-phosphate + CO2 + NADH + H+ (R10221, EC 1.1.1.343). Catalysed by 6-phosphogluconate dehydrogenase: gndA, gnd.
beta-D-Glucose 6-phosphate <=> D-Glucono-1,5-lactone 6-phosphate. beta-D-Glucose 6-phosphate + NAD+ <=> D-Glucono-1,5-lactone 6-phosphate + NADH + H+ (R10907, EC 1.1.1.363). Catalysed by glucose-6-phosphate 1-dehydrogenase: BS3272_00735.
alpha-D-Glucose 6-phosphate <=> beta-D-Fructose 6-phosphate (R02740, EC 5.3.1.9). Catalysed by glucose-6-phosphate isomerase: pgi.
alpha-D-Glucose 6-phosphate <=> D-Fructose 6-phosphate (R13199, EC 5.3.1.9). Catalysed by glucose-6-phosphate isomerase: pgi.
D-Glucose 1-phosphate <=> D-Glucose 6-phosphate (R08639, EC 5.4.2.2). Catalysed by phosphoglucomutase: BS3272_08395.
D-Gluconic acid <=> 6-Phospho-D-gluconate. ATP + D-Gluconic acid <=> ADP + 6-Phospho-D-gluconate (R01737, EC 2.7.1.12). Catalysed by gluconokinase: BS3272_07605.
D-Glucose 6-phosphate <=> D-Fructose 6-phosphate (R00771, EC 5.3.1.9). Catalysed by glucose-6-phosphate isomerase: pgi.
D-Glucose 6-phosphate <=> 1D-myo-Inositol 3-phosphate (R07324, EC 5.5.1.4). Catalysed by myo-inositol-1-phosphate synthase: BS3272_08920.
1D-myo-Inositol 3-phosphate <=> myo-Inositol. 1D-myo-Inositol 3-phosphate + H2O <=> myo-Inositol + Orthophosphate (R01187, EC 3.1.3.25). Catalysed by myo-inositol-1(or 4)-monophosphatase: BS3272_04070.
Starch <=> D-Glucose 1-phosphate. Starch + Orthophosphate <=> Amylose + D-Glucose 1-phosphate (R02111, EC 2.4.1.1). Catalysed by glycogen phosphorylase: BS3272_11220; 4-alpha-glucanotransferase: malQ (BS3272_01165); pullulanase: pulA (BS3272_06170).
Starch <=> Maltose + Dextrin. Starch <=> Dextrin + Maltose (R02112, EC 3.2.1.1, 3.2.1.133). Catalysed by alpha-amylase: BS3272_01590; cyclomaltodextrinase / maltogenic alpha-amylase / neopullulanase: BS3272_00585.
Maltodextrin <=> Maltose. Maltodextrin + H2O <=> Maltose (R11262, EC 3.2.1.1, 3.2.1.133). Catalysed by alpha-amylase: BS3272_01590; cyclomaltodextrinase / maltogenic alpha-amylase / neopullulanase: BS3272_00585.
L-Homoserine <=> O-Succinyl-L-homoserine. Succinyl-CoA + L-Homoserine <=> CoA + O-Succinyl-L-homoserine (R01777, EC 2.3.1.46). Catalysed by homoserine O-succinyltransferase/O-acetyltransferase: BS3272_09480.
O-Succinyl-L-homoserine <=> Succinate + L-Cystathionine. O-Succinyl-L-homoserine + L-Cysteine <=> L-Cystathionine + Succinate (R03260, EC 2.5.1.48). Catalysed by cystathionine gamma-synthase: BS3272_02415.
Succinate <=> Succinyl-CoA. ATP + Succinate + CoA <=> ADP + Orthophosphate + Succinyl-CoA (R00405, EC 6.2.1.5). Catalysed by succinyl-CoA synthetase alpha subunit: sucD (BS3272_04780); succinyl-CoA synthetase beta subunit: sucC (BS3272_04775).
Succinate <=> Fumarate. Quinone + Succinate <=> Hydroquinone + Fumarate (R02164, EC 1.3.5.1). Catalysed by succinate dehydrogenase flavoprotein subunit: BS3272_06975; succinate dehydrogenase iron-sulfur subunit: BS3272_06980.
L-Threonine <=> Glycine. L-Threonine <=> Glycine + Acetaldehyde (R00751, EC 4.1.2.48). Catalysed by threonine aldolase: BS3272_03910.
L-Threonine <=> 2-Oxobutanoate. L-Threonine <=> 2-Oxobutanoate + Ammonia (R00996, EC 4.3.1.19). Catalysed by threonine dehydratase: BS3272_10480.
Aminofructose 6-phosphate <=> Iminoerythrose 4-phosphate. Aminofructose 6-phosphate + D-Ribose 5-phosphate <=> Iminoerythrose 4-phosphate + Sedoheptulose 7-phosphate (R06590, EC 2.2.1.1). Catalysed by transketolase: BS3272_04435.
AMP <=> ADP. ATP + AMP <=> 2 ADP (R00127, EC 2.7.4.3). Catalysed by adenylate kinase: BS3272_01310.
IMP <=> 1-(5'-Phosphoribosyl)-5-formamido-4-imidazolecarboxamide. IMP + H2O <=> 1-(5'-Phosphoribosyl)-5-formamido-4-imidazolecarboxamide (R01127, EC 3.5.4.10). Catalysed by phosphoribosylaminoimidazolecarboxamide formyltransferase / IMP cyclohydrolase: purH (BS3272_04790).
IMP <=> Xanthosine 5'-phosphate. IMP + NAD+ + H2O <=> Xanthosine 5'-phosphate + NADH + H+ (R01130, EC 1.1.1.205). Catalysed by IMP dehydrogenase: guaB (BS3272_02195), BS3272_05000.
Xanthosine 5'-phosphate <=> Xanthine. Xanthosine 5'-phosphate + Diphosphate <=> Xanthine + 5-Phospho-alpha-D-ribose 1-diphosphate (R02142, EC 2.4.2.22, 2.4.2.8). Catalysed by hypoxanthine phosphoribosyltransferase: hpt (BS3272_07880); xanthine phosphoribosyltransferase: BS3272_06345.
Xanthosine 5'-phosphate <=> Xanthosine. Xanthosine 5'-phosphate + H2O <=> Xanthosine + Orthophosphate (R02719, EC 3.1.3.5). Catalysed by 5'-nucleotidase: BS3272_04235.
L-Asparagine <=> L-Aspartate. ATP + L-Aspartate + L-Glutamine + H2O <=> AMP + Diphosphate + L-Asparagine + L-Glutamate (R00578, EC 6.3.5.4). Catalysed by asparagine synthase (glutamine-hydrolysing): asnB (BS3272_02525).
(S)-Lactate <=> Pyruvate. (S)-Lactate + NAD+ <=> Pyruvate + NADH + H+ (R00703, EC 1.1.1.27). Catalysed by L-lactate dehydrogenase: BS3272_03275, BS3272_10665.
Ethanol <=> Acetaldehyde. Ethanol + NADP+ <=> Acetaldehyde + NADPH + H+ (R00746, EC 1.1.1.2). Catalysed by alcohol dehydrogenase (NADP+): BS3272_04535.
Ethanol <=> Acetaldehyde. Ethanol + NAD+ <=> Acetaldehyde + NADH + H+ (R00754, EC 1.1.1.1). Catalysed by acetaldehyde dehydrogenase / alcohol dehydrogenase: adhE (BS3272_01195).
5-Phosphoribosylamine <=> 5-Phospho-alpha-D-ribose 1-diphosphate. 5-Phosphoribosylamine + Diphosphate + L-Glutamate <=> L-Glutamine + 5-Phospho-alpha-D-ribose 1-diphosphate + H2O (R01072, EC 2.4.2.14). Catalysed by amidophosphoribosyltransferase: BS3272_03830.
L-Leucine <=> 4-Methyl-2-oxopentanoate. L-Leucine + 2-Oxoglutarate <=> 4-Methyl-2-oxopentanoate + L-Glutamate (R01090, EC 2.6.1.42). Catalysed by branched-chain amino acid aminotransferase: BS3272_06070.
alpha-D-Glucose <=> beta-D-Glucose (R01602, EC 5.1.3.3). Catalysed by aldose 1-epimerase: BS3272_02495.
beta-D-Glucose <=> beta-D-Glucose 6-phosphate. Polyphosphate + beta-D-Glucose <=> Polyphosphate + beta-D-Glucose 6-phosphate (R02187, EC 2.7.1.63). Catalysed by polyphosphate glucokinase: BS3272_04275.
Apo-[acyl-carrier protein] <=> Acyl-carrier protein. CoA + Apo-[acyl-carrier protein] <=> Adenosine 3',5'-bisphosphate + Acyl-carrier protein (R01625, EC 2.7.8.7). Catalysed by holo-[acyl-carrier protein] synthase: BS3272_09155.
alpha-D-Glucose <=> alpha-D-Glucose 6-phosphate. Polyphosphate + alpha-D-Glucose <=> Polyphosphate + alpha-D-Glucose 6-phosphate (R02189, EC 2.7.1.63). Catalysed by polyphosphate glucokinase: BS3272_04275.
N-Acetylornithine <=> N-Acetyl-L-glutamate 5-semialdehyde. N-Acetylornithine + 2-Oxoglutarate <=> N-Acetyl-L-glutamate 5-semialdehyde + L-Glutamate (R02283, EC 2.6.1.11). Catalysed by acetylornithine/N-succinyldiaminopimelate aminotransferase: BS3272_00445, BS3272_05830.
Prunasin <=> Mandelonitrile. Prunasin + H2O <=> Mandelonitrile + D-Glucose (R02558, EC 3.2.1.21). Catalysed by beta-glucosidase: BS3272_04575, BS3272_10880, BS3272_10885; beta-glucosidase: BS3272_10640.
(R,R)-Butane-2,3-diol <=> (R)-Acetoin. (R,R)-Butane-2,3-diol + NAD+ <=> (R)-Acetoin + NADH + H+ (R02946, EC 1.1.1.4). Catalysed by meso-butanediol dehydrogenase / (S,S)-butanediol dehydrogenase / diacetyl reductase: BS3272_04345, BS3272_07920.
Prunasin <=> Amygdalin. Prunasin + D-Glucose <=> Amygdalin + H2O (R02985, EC 3.2.1.21). Catalysed by beta-glucosidase: BS3272_04575, BS3272_10880, BS3272_10885; beta-glucosidase: BS3272_10640.
(S,S)-Butane-2,3-diol <=> (S)-Acetoin. (S,S)-Butane-2,3-diol + NAD+ <=> (S)-Acetoin + NADH + H+ (R03707, EC 1.1.1.76). Catalysed by meso-butanediol dehydrogenase / (S,S)-butanediol dehydrogenase / diacetyl reductase: BS3272_04345, BS3272_07920.
5-Phosphoribosylamine <=> 5'-Phosphoribosylglycinamide. ATP + 5-Phosphoribosylamine + Glycine <=> ADP + Orthophosphate + 5'-Phosphoribosylglycinamide (R04144, EC 6.3.4.13). Catalysed by phosphoribosylamine---glycine ligase: purD (BS3272_03820).
5'-Phosphoribosyl-N-formylglycinamide <=> 2-(Formamido)-N1-(5'-phosphoribosyl)acetamidine. ATP + 5'-Phosphoribosyl-N-formylglycinamide + L-Glutamine + H2O <=> ADP + Orthophosphate + 2-(Formamido)-N1-(5'-phosphoribosyl)acetamidine + L-Glutamate (R04463, EC 6.3.5.3). Catalysed by phosphoribosylformylglycinamidine synthase: BS3272_03880.
2-(Formamido)-N1-(5'-phosphoribosyl)acetamidine <=> Aminoimidazole ribotide. ATP + 2-(Formamido)-N1-(5'-phosphoribosyl)acetamidine <=> ADP + Orthophosphate + Aminoimidazole ribotide (R04208, EC 6.3.3.1). Catalysed by phosphoribosylformylglycinamidine cyclo-ligase: BS3272_03825.
Aminoimidazole ribotide <=> 5-Carboxyamino-1-(5-phospho-D-ribosyl)imidazole. ATP + Aminoimidazole ribotide + HCO3- <=> ADP + Orthophosphate + 5-Carboxyamino-1-(5-phospho-D-ribosyl)imidazole (R07404, EC 6.3.4.18). Catalysed by 5-(carboxyamino)imidazole ribonucleotide synthase: purK (BS3272_03800).
5-Carboxyamino-1-(5-phospho-D-ribosyl)imidazole <=> 1-(5-Phospho-D-ribosyl)-5-amino-4-imidazolecarboxylate (R07405, EC 5.4.99.18). Catalysed by 5-(carboxyamino)imidazole ribonucleotide mutase: purE (BS3272_03795).
1-(5-Phospho-D-ribosyl)-5-amino-4-imidazolecarboxylate <=> 1-(5'-Phosphoribosyl)-5-amino-4-(N-succinocarboxamide)-imidazole. ATP + 1-(5-Phospho-D-ribosyl)-5-amino-4-imidazolecarboxylate + L-Aspartate <=> ADP + Orthophosphate + 1-(5'-Phosphoribosyl)-5-amino-4-(N-succinocarboxamide)-imidazole (R04591, EC 6.3.2.6). Catalysed by phosphoribosylaminoimidazole-succinocarboxamide synthase: BS3272_03885.
1-(5'-Phosphoribosyl)-5-amino-4-(N-succinocarboxamide)-imidazole <=> 1-(5'-Phosphoribosyl)-5-amino-4-imidazolecarboxamide. 1-(5'-Phosphoribosyl)-5-amino-4-(N-succinocarboxamide)-imidazole <=> Fumarate + 1-(5'-Phosphoribosyl)-5-amino-4-imidazolecarboxamide (R04559, EC 4.3.2.2). Catalysed by adenylosuccinate lyase: purB (BS3272_04095).
1-(5'-Phosphoribosyl)-5-amino-4-imidazolecarboxamide <=> 1-(5'-Phosphoribosyl)-5-formamido-4-imidazolecarboxamide. 10-Formyltetrahydrofolate + 1-(5'-Phosphoribosyl)-5-amino-4-imidazolecarboxamide <=> Tetrahydrofolate + 1-(5'-Phosphoribosyl)-5-formamido-4-imidazolecarboxamide (R04560, EC 2.1.2.3). Catalysed by phosphoribosylaminoimidazolecarboxamide formyltransferase / IMP cyclohydrolase: purH.
5'-Phosphoribosylglycinamide <=> 5'-Phosphoribosyl-N-formylglycinamide. Formate + ATP + 5'-Phosphoribosylglycinamide <=> ADP + Orthophosphate + 5'-Phosphoribosyl-N-formylglycinamide (R06974, EC 6.3.1.21). Catalysed by phosphoribosylglycinamide formyltransferase 2: purT (BS3272_03890).
meso-2,3-Butanediol <=> (R)-Acetoin. meso-2,3-Butanediol + NAD+ <=> (R)-Acetoin + NADH + H+ (R10505, EC 1.1.1.-). Catalysed by meso-butanediol dehydrogenase / (S,S)-butanediol dehydrogenase / diacetyl reductase: BS3272_04345, BS3272_07920.
Very-long-chain acyl-CoA <=> Very-long-chain alpha-carboxyacyl-CoA. ATP + Very-long-chain acyl-CoA + HCO3- <=> ADP + Orthophosphate + Very-long-chain alpha-carboxyacyl-CoA (R13256, EC 6.4.1.-). Catalysed by acetyl-CoA/propionyl-CoA/long-chain acyl-CoA carboxylase, biotin carboxylase, biotin carboxyl carrier protein: BS3272_02470, BS3272_09220.
Links Sinigrin and Sinigrin-6-phosphate. Sinigrin + Protein N(pi)-phospho-L-histidine <=> Sinigrin-6-phosphate + Protein histidine (R13791, EC 2.7.1.-). Catalysed by beta-glucoside PTS system EIICBA component: BS3272_08365, BS3272_08390.
UDP-glucose <=> D-Glucose 1-phosphate. UTP + D-Glucose 1-phosphate <=> Diphosphate + UDP-glucose (R00289, EC 2.7.7.9). Catalysed by UTP--glucose-1-phosphate uridylyltransferase: BS3272_04845.
D-Fructose <=> D-Fructose 6-phosphate. ATP + D-Fructose <=> ADP + D-Fructose 6-phosphate (R00760, EC 2.7.1.4). Catalysed by fructokinase: BS3272_03695.
Sucrose <=> D-Fructose. Sucrose + H2O <=> D-Fructose + D-Glucose (R00801, EC 3.2.1.20, 3.2.1.26). Catalysed by alpha-glucosidase: BS3272_10350, BS3272_10500; beta-fructofuranosidase: BS3272_03115.
UDP-glucose <=> alpha,alpha'-Trehalose 6-phosphate. UDP-glucose + alpha-D-Glucose 6-phosphate <=> UDP + alpha,alpha'-Trehalose 6-phosphate (R02737, EC 2.4.1.15). Catalysed by trehalose 6-phosphate synthase/phosphatase: BS3272_10485.
alpha,alpha'-Trehalose 6-phosphate <=> alpha,alpha-Trehalose. alpha,alpha'-Trehalose 6-phosphate + H2O <=> alpha,alpha-Trehalose + Orthophosphate (R02778, EC 3.1.3.12). Catalysed by trehalose 6-phosphate synthase/phosphatase: BS3272_10485.
Enzyme N6-(dihydrolipoyl)lysine + NAD+ <=> Enzyme N6-(lipoyl)lysine + NADH + H+ (R07618, EC 1.8.1.4). Catalysed by dihydrolipoyl dehydrogenase: BS3272_05900.

Modules complete in this genome:
Valine/isoleucine biosynthesis, pyruvate => valine / 2-oxobutanoate => isoleucine (M00019)
C10-C20 isoprenoid biosynthesis, bacteria (M00364)
C10-C20 isoprenoid biosynthesis, archaea (M00365)
Threonine biosynthesis, aspartate => homoserine => threonine (M00018)
Leucine biosynthesis, 2-oxoisovalerate => 2-oxoisocaproate (M00432)
dTDP-L-Rha biosynthesis, Glc-1P => dTDP-L-Rha (M00793)
